One subsystem of bin_24_unicycler (gzampieri/coco_paper), a genome-scale metabolic model of an organism or community that the file does not name: 3 reactions and 2 genes.
The model file names no subsystems; reactions are grouped by the subsystem or pathway that their identifiers have in BiGG, VMH, KEGG or MetaCyc, so a group may be only a fragment of its pathway.

reaction | equation | compartment | EC | gene rule | PMID
Nicotinamide ribonucleotide phosphohydrolase | H2O + NMN => Phosphate + N Ribosylnicotinamide C11H15N2O5 | cytosol | 3.1.3.5 | bin_24_unicycler__2_195 or bin_24_unicycler__8_8 | -
Nicotinate D-ribonucleotide synthase (ATP) | ATP + Nicotinate D-ribonucleoside => ADP + H+ + Nicotinate D-ribonucleotide | cytosol | 2.7.1.173 | bin_24_unicycler__8_8 | -
5'-nucleotidase | H2O + Nicotinate D-ribonucleotide => Phosphate + Nicotinate D-ribonucleoside | cytosol | 3.1.3.5 | bin_24_unicycler__2_195 | -

Subsystem: NAD Metabolism